One subsystem of 2702.446 (emmamglass/bacterialvaginosis_interactions), a genome-scale metabolic model of Gardnerella vaginalis: 5 reactions and 2 genes.
The model file names no subsystems; reactions are grouped by the subsystem or pathway that their identifiers have in BiGG, VMH, KEGG or MetaCyc, so a group may be only a fragment of its pathway.
Gene identifiers with a prefix, such as vir:X953_15095, appear to be sequence matches in KEGG and can belong to other species.

- Sulfatide + H2O <=> Cerebroside + Sulfate + H+ in the cytosol. Sulfatide sulfohydrolase (EC 3.1.6.1, 3.1.6.8), encoded by vir:X953_15095.
- LacCer + H2O <=> alpha-D-Galactose + Glucocerebroside in the cytosol. R06099 (EC 3.2.1.23), encoded by bbf:BBB_0459.
- L-Serine + H+ + Palmitoyl-CoA <=> 3-Dehydrosphinganine + CoA + CO2 in the cytosol. Palmitoyl-CoA:L-serine C-palmitoyltransferase (decarboxylating) (EC 2.3.1.50), no gene assigned.
- NADP + Sphinganine <=> NADPH + H+ + 3-Dehydrosphinganine in the cytosol. Sphinganine:NADP+ 3-oxidoreductase (EC 1.1.1.102), no gene assigned.
- Sphinganine 1-phosphate + H2O => Sphinganine + Phosphate in the cytosol. 3-sn-phosphatidate phosphohydrolase (EC 3.1.3.-, 3.1.3.4), no gene assigned.

Subsystem: Sphingolipid metabolism